Cardiolipin Biosynthesis CL(18:1(9Z)/18:4(6Z,9Z,12Z,15Z)/16:0/22:6(4Z,7Z,10Z,13Z,16Z,19Z)) (SMP0292413)

Organism: Mus musculus
Category: Metabolite Pathway / Metabolic

Description:
Cardiolipin (CL) is an important component of the inner mitochondrial membrane where it constitutes about 20% of the total lipid composition. It is essential for the optimal function of numerous enzymes that are involved in mitochondrial energy metabolism (Wikipedia). Cardiolipin biosynthesis occurs mainly in the mitochondria, but there also exists an alternative synthesis route for CDP-diacylglycerol that takes place in the endoplasmic reticulum. This second route may supplement this pathway. All membrane-localized enzymes are coloured dark green in the image. First, dihydroxyacetone phosphate (or glycerone phosphate) from glycolysis is used by the cytosolic enzyme glycerol-3-phosphate dehydrogenase [NAD(+)] to synthesize sn-glycerol 3-phosphate. Second, the mitochondrial outer membrane enzyme glycerol-3-phosphate acyltransferase esterifies an acyl-group to the sn-1 position of sn-glycerol 3-phosphate to form 1-acyl-sn-glycerol 3-phosphate (lysophosphatidic acid or LPA). Third, the enzyme 1-acyl-sn-glycerol-3-phosphate acyltransferase converts LPA into phosphatidic acid (PA or 1,2-diacyl-sn-glycerol 3-phosphate) by esterifying an acyl-group to the sn-2 position of the glycerol backbone. PA is then transferred to the inner mitochondrial membrane to continue cardiolipin synthesis. Fourth, magnesium-dependent phosphatidate cytidylyltransferase catalyzes the conversion of PA into CDP-diacylglycerol. Fifth, CDP-diacylglycerol--glycerol-3-phosphate 3-phosphatidyltransferase synthesizes phosphatidylglycerophosphate (PGP). Sixth, phosphatidylglycerophosphatase and protein-tyrosine phosphatase dephosphorylates PGP to form phosphatidylglycerol (PG). Last, cardiolipin synthase catalyzes the synthesis of cardiolipin by transferring a phosphatidyl group from a second CDP-diacylglycerol to PG. It requires a divalent metal cation cofactor.

References:
PMID 3027100, PMID 3755721, PMID 3015943, PMID 1721057, PMID 16682971, PMID 16141072